A KEGG organism pathway
Organism: Dokdonia donghaensis (Prokaryotes > Bacteria > Bacteroidota > Dokdonia) (part 2 of 2)
Derived from the reference map by orthology, which does not show that the pathway is active here.

## Further reactions
- (S)-Malate <=> Pyruvate + CO2. (S)-Malate + NADP+ <=> Pyruvate + CO2 + NADPH + H+ (R00216, EC 1.1.1.40). Catalysed by malate dehydrogenase (oxaloacetate-decarboxylating)(NADP+): maeB (I597_1058).
- Sulfate <=> Adenylyl sulfate. ATP + Sulfate <=> Diphosphate + Adenylyl sulfate (R00529, EC 2.7.7.4). Catalysed by sulfate adenylyltransferase subunit 1: cysNC (I597_1733); sulfate adenylyltransferase subunit 2: cysD (I597_1732).
- 3'-Phosphoadenylyl sulfate <=> Sulfite. Thioredoxin + 3'-Phosphoadenylyl sulfate <=> Thioredoxin disulfide + Sulfite + Adenosine 3',5'-bisphosphate (R02021, EC 1.8.4.8). Catalysed by phosphoadenosine phosphosulfate reductase: cysH (I597_1731).
- Sulfite <=> Hydrogen sulfide. Hydrogen sulfide + 3 NADP+ + 3 H2O <=> Sulfite + 3 NADPH + 3 H+ (R00858, EC 1.8.1.2). Catalysed by sulfite reductase (NADPH) flavoprotein alpha-component: cysJ (I597_1847).
- Thiosulfate <=> Tetrathionate. 2 Thiosulfate + Decylubiquinone <=> Tetrathionate + Decylubiquinol (R07177, EC 1.8.5.2). Catalysed by thiosulfate dehydrogenase (quinone) large subunit: I597_0498.
- Acetaldehyde <=> Acetate. Acetaldehyde + NAD+ + H2O <=> Acetate + NADH + H+ (R00710, EC 1.2.1.3). Catalysed by aldehyde dehydrogenase (NAD+): alkH (I597_2655).
- Fumarate + Acetoacetate <=> 4-Fumarylacetoacetate. Acetoacetate + Fumarate <=> 4-Fumarylacetoacetate + H2O (R01364, EC 3.7.1.2). Catalysed by fumarylacetoacetase: I597_1883.
- (S)-Malate <=> Glyoxylate. (S)-Malate + CoA <=> Acetyl-CoA + H2O + Glyoxylate (R00472, EC 2.3.3.9). Catalysed by malate synthase: aceB (I597_2818).
- Pyruvate <=> Phosphoenolpyruvate. ATP + Pyruvate <=> ADP + Phosphoenolpyruvate (R00200, EC 2.7.1.40). Catalysed by pyruvate kinase: pyk (I597_0571).
- Pyruvate <=> Acetyl-CoA. Pyruvate + CoA + NAD+ <=> Acetyl-CoA + CO2 + NADH + H+ (R00209, EC 1.2.1.104). Catalysed by pyruvate dehydrogenase E1 component subunit alpha: acoA (I597_1194); pyruvate dehydrogenase E1 component subunit beta: bfmBAB_1 (I597_0240); dihydrolipoyl dehydrogenase: lpd3 (I597_1660), lpdC (I597_2630); pyruvate dehydrogenase E2 component (dihydrolipoyllysine-residue acetyltransferase): pdhC (I597_1195).
- Succinate semialdehyde <=> Succinate. Succinate semialdehyde + NAD+ + H2O <=> Succinate + NADH + H+ (R00713, EC 1.2.1.16). Catalysed by succinate-semialdehyde dehydrogenase / glutarate-semialdehyde dehydrogenase: gabD1, sad.
- Succinate semialdehyde <=> Succinate. Succinate semialdehyde + NADP+ + H2O <=> Succinate + NADPH + H+ (R00714, EC 1.2.1.16, 1.2.1.79). Catalysed by succinate-semialdehyde dehydrogenase / glutarate-semialdehyde dehydrogenase: gabD1, sad.
- (S)-3-Hydroxybutanoyl-CoA <=> Acetoacetyl-CoA. (S)-3-Hydroxybutanoyl-CoA + NADP+ <=> Acetoacetyl-CoA + NADPH + H+ (R01976, EC 1.1.1.157). Catalysed by 3-hydroxybutyryl-CoA dehydrogenase: paaH, mmgB.
- L-Glutamate <=> L-Glutamine. 2 L-Glutamate + NADP+ <=> L-Glutamine + 2-Oxoglutarate + NADPH + H+ (R00114, EC 1.4.1.13). Catalysed by glutamate synthase (NADPH) large chain: gltB_1; glutamate synthase (NADPH) small chain: gltB_2.
- 2-Oxoglutarate <=> Succinyl-CoA. 2-Oxoglutarate + CoA + NAD+ <=> Succinyl-CoA + CO2 + NADH + H+ (R08549, EC 1.2.1.105). Catalysed by 2-oxoglutarate dehydrogenase E1 component: sucA (I597_0328); dihydrolipoyl dehydrogenase: lpd3, lpdC; 2-oxoglutarate dehydrogenase E2 component (dihydrolipoamide succinyltransferase): sucB (I597_0327), aceF (I597_1119), odhB (I597_2728).
- L-Glutamate <=> L-Glutamyl-tRNA(Glu). tRNA(Glu) + L-Glutamate + ATP <=> L-Glutamyl-tRNA(Glu) + Diphosphate + AMP (R05578, EC 6.1.1.17). Catalysed by glutamyl-tRNA synthetase: gltX (I597_0624).
- L-Glutamyl-tRNA(Glu) <=> (S)-4-Amino-5-oxopentanoate. L-Glutamyl-tRNA(Glu) + NADPH + H+ <=> (S)-4-Amino-5-oxopentanoate + tRNA(Glu) + NADP+ (R04109, EC 1.2.1.70). Catalysed by glutamyl-tRNA reductase: hemA (I597_0519).
- (S)-4-Amino-5-oxopentanoate <=> 5-Aminolevulinate. 5-Aminolevulinate <=> (S)-4-Amino-5-oxopentanoate (R02272, EC 5.4.3.8). Catalysed by glutamate-1-semialdehyde 2,1-aminomutase: hemL (I597_1127).
- 5-Aminolevulinate <=> Porphobilinogen. 2 5-Aminolevulinate <=> Porphobilinogen + 2 H2O (R00036, EC 4.2.1.24). Catalysed by porphobilinogen synthase: hemB (I597_0528).
- Porphobilinogen <=> Hydroxymethylbilane. 4 Porphobilinogen + H2O <=> Hydroxymethylbilane + 4 Ammonia (R00084, EC 2.5.1.61). Catalysed by hydroxymethylbilane synthase: hemC (I597_0520).
- Hydroxymethylbilane <=> Uroporphyrinogen III. Hydroxymethylbilane <=> Uroporphyrinogen III + H2O (R03165, EC 4.2.1.75). Catalysed by uroporphyrinogen-III synthase: I597_0521, I597_0946.
- Isocitrate <=> Glyoxylate. Isocitrate <=> Succinate + Glyoxylate (R00479, EC 4.1.3.1). Catalysed by isocitrate/methylisocitrate lyase: I597_2817.
- 3-Phospho-D-glycerate <=> 3-Phosphonooxypyruvate. 3-Phospho-D-glycerate + NAD+ <=> 3-Phosphonooxypyruvate + NADH + H+ (R01513, EC 1.1.1.95). Catalysed by D-3-phosphoglycerate dehydrogenase / 2-oxoglutarate reductase: serA_1 (I597_0456), serA_2 (I597_2318).
- D-Ribose 5-phosphate <=> 5-Phospho-alpha-D-ribose 1-diphosphate. ATP + D-Ribose 5-phosphate <=> AMP + 5-Phospho-alpha-D-ribose 1-diphosphate (R01049, EC 2.7.6.1). Catalysed by ribose-phosphate pyrophosphokinase: prs (I597_0470).
- L-Serine <=> O-Acetyl-L-serine. L-Serine + Acetyl-CoA <=> O-Acetyl-L-serine + CoA (R00586, EC 2.3.1.30). Catalysed by serine O-acetyltransferase: cysE_1 (I597_1358), cysE_2 (I597_1532).
- L-Serine <=> 5,10-Methylenetetrahydromethanopterin. L-Serine + 5,6,7,8-Tetrahydromethanopterin <=> 5,10-Methylenetetrahydromethanopterin + Glycine + H2O (R09099, EC 2.1.2.1). Catalysed by glycine hydroxymethyltransferase: glyA.
- 2-Phospho-D-glycerate <=> 3-Phospho-D-glycerate (R01518, EC 5.4.2.12). Catalysed by 2,3-bisphosphoglycerate-independent phosphoglycerate mutase: gpmI (I597_0192).
- alpha-D-Glucose 6-phosphate <=> beta-D-Fructose 6-phosphate (R02740, EC 5.3.1.9). Catalysed by glucose-6-phosphate isomerase: pgi.
- Homogentisate <=> 4-Maleylacetoacetate. Homogentisate + Oxygen <=> 4-Maleylacetoacetate (R02519, EC 1.13.11.5). Catalysed by homogentisate 1,2-dioxygenase: hmgA (I597_0356).
- D-Gluconic acid <=> 6-Phospho-D-gluconate. ATP + D-Gluconic acid <=> ADP + 6-Phospho-D-gluconate (R01737, EC 2.7.1.12). Catalysed by gluconokinase: gntK (I597_1908).
- L-Aspartate 4-semialdehyde <=> (2S,4S)-4-Hydroxy-2,3,4,5-tetrahydrodipicolinate. L-Aspartate 4-semialdehyde + Pyruvate <=> (2S,4S)-4-Hydroxy-2,3,4,5-tetrahydrodipicolinate + H2O (R10147, EC 4.3.3.7). Catalysed by 4-hydroxy-tetrahydrodipicolinate synthase: dapA_2 (I597_2750).
- L-2,4-Diaminobutanoate <=> 1,3-Diaminopropane. L-2,4-Diaminobutanoate <=> 1,3-Diaminopropane + CO2 (R07650, EC 4.1.1.86). Catalysed by L-2,4-diaminobutyrate decarboxylase: ddc (I597_0451).
- 3-Hydroxypimeloyl-CoA <=> 3-Oxopimeloyl-CoA. 3-Hydroxypimeloyl-CoA + NAD+ <=> 3-Oxopimeloyl-CoA + NADH + H+ (R05305, EC 1.1.1.35). Catalysed by 3-hydroxyacyl-CoA dehydrogenase: fadN.
- 3-Oxopimeloyl-CoA <=> Glutaryl-CoA. 3-Oxopimeloyl-CoA + CoA <=> Glutaryl-CoA + Acetyl-CoA (R05586, EC 2.3.1.16). Catalysed by acetyl-CoA acyltransferase: fadA.
- Ammonia <=> L-Glutamine. ATP + L-Glutamate + Ammonia <=> ADP + Orthophosphate + L-Glutamine (R00253, EC 6.3.1.2). Catalysed by glutamine synthetase: glnA (I597_2491), glnII (I597_2492).
- Acrylic acid <=> Acrylamide. Acrylic acid + Ammonia <=> Acrylamide + H2O (R05551, EC 3.5.1.4). Catalysed by amidase: gatA (I597_1395).
- 3'-Phosphoadenylyl sulfate <=> Adenylyl sulfate. 3'-Phosphoadenylyl sulfate + H2O <=> Adenylyl sulfate + Orthophosphate (R00508, EC 3.1.3.7). Catalysed by 3'(2'), 5'-bisphosphate nucleotidase: cysQ (I597_2191); bifunctional oligoribonuclease and PAP phosphatase NrnA: nrnA (I597_1556).
- O-Succinyl-L-homoserine + Hydrogen sulfide <=> L-Homocysteine + Succinate (R01288, EC 2.5.1.-). Catalysed by O-succinylhomoserine sulfhydrylase: metZ (I597_0217).
- Thiosulfate <=> Sulfite. Thiosulfate + Cyanide ion <=> Sulfite + Thiocyanate (R01931, EC 2.8.1.1). Catalysed by thiosulfate/3-mercaptopyruvate sulfurtransferase: sseA (I597_0155).
- UDP-glucose <=> UDP-glucuronate. UDP-glucose + H2O + 2 NAD+ <=> UDP-glucuronate + 2 NADH + 2 H+ (R00286, EC 1.1.1.22). Catalysed by UDPglucose 6-dehydrogenase: tuaD (I597_2189).
- Ethanol <=> Acetaldehyde. Ethanol + NADP+ <=> Acetaldehyde + NADPH + H+ (R00746, EC 1.1.1.2). Catalysed by alcohol dehydrogenase (NADP+): yahK (I597_2126).
- D-Fructose 1-phosphate <=> Glycerone phosphate. D-Fructose 1-phosphate <=> Glycerone phosphate + D-Glyceraldehyde (R02568, EC 4.1.2.13). Catalysed by fructose-bisphosphate aldolase, class II: fbaA.
- beta-D-Glucose <=> beta-D-Glucose 6-phosphate. Polyphosphate + beta-D-Glucose <=> Polyphosphate + beta-D-Glucose 6-phosphate (R02187, EC 2.7.1.63). Catalysed by polyphosphate glucokinase: ppgK (I597_2307).
- alpha-D-Glucose <=> alpha-D-Glucose 6-phosphate. Polyphosphate + alpha-D-Glucose <=> Polyphosphate + alpha-D-Glucose 6-phosphate (R02189, EC 2.7.1.63). Catalysed by polyphosphate glucokinase: ppgK.
- D-Glucose 1-phosphate <=> alpha-D-Glucose 6-phosphate (R00959, EC 5.4.2.2). Catalysed by phosphoglucomutase: pgcA (I597_2419).
- Pyridoxamine <=> Pyridoxal. Pyridoxamine + H2O + Oxygen <=> Pyridoxal + Ammonia + Hydrogen peroxide (R01710, EC 1.4.3.5). Catalysed by pyridoxamine 5'-phosphate oxidase: I597_0169, pdxH (I597_2264).
- Pyridoxine <=> Pyridoxal. Pyridoxine + Oxygen <=> Pyridoxal + Hydrogen peroxide (R01711, EC 1.4.3.5). Catalysed by pyridoxamine 5'-phosphate oxidase: I597_0169, pdxH.
- L-Homoserine <=> O-Phospho-L-homoserine. ATP + L-Homoserine <=> ADP + O-Phospho-L-homoserine (R01771, EC 2.7.1.39). Catalysed by homoserine kinase: thrB (I597_2327).
- O-Phospho-L-homoserine <=> L-Threonine. O-Phospho-L-homoserine + H2O <=> L-Threonine + Orthophosphate (R01466, EC 4.2.3.1). Catalysed by threonine synthase: thrC (I597_1772).
- L-Threonine <=> Glycine. L-Threonine <=> Glycine + Acetaldehyde (R00751, EC 4.1.2.48). Catalysed by threonine aldolase: ltaA (I597_1692).
- L-Homoserine <=> L-Aspartate 4-semialdehyde. L-Homoserine + NAD+ <=> L-Aspartate 4-semialdehyde + NADH + H+ (R01773, EC 1.1.1.3). Catalysed by homoserine dehydrogenase: thrA_1 (I597_0218); bifunctional aspartokinase / homoserine dehydrogenase 1: thrA_2.
- L-Homoserine <=> L-Aspartate 4-semialdehyde. L-Homoserine + NADP+ <=> L-Aspartate 4-semialdehyde + NADPH + H+ (R01775, EC 1.1.1.3). Catalysed by homoserine dehydrogenase: thrA_1; bifunctional aspartokinase / homoserine dehydrogenase 1: thrA_2.
- LL-2,6-Diaminoheptanedioate <=> meso-2,6-Diaminoheptanedioate (R02735, EC 5.1.1.7). Catalysed by diaminopimelate epimerase: dapF (I597_2524).
- meso-2,6-Diaminoheptanedioate <=> L-Lysine. meso-2,6-Diaminoheptanedioate <=> L-Lysine + CO2 (R00451, EC 4.1.1.20). Catalysed by diaminopimelate decarboxylase: lysA (I597_2388).
- D-Allose 6-phosphate <=> D-Allulose 6-phosphate (R09030, EC 5.3.1.6). Catalysed by ribose 5-phosphate isomerase B: ywlF.
- 3-Hydroxy-3-(4-methylpent-3-en-1-yl)glutaryl-CoA <=> 7-Methyl-3-oxo-6-octenoyl-CoA. 3-Hydroxy-3-(4-methylpent-3-en-1-yl)glutaryl-CoA <=> 7-Methyl-3-oxo-6-octenoyl-CoA + Acetate (R08090, EC 4.1.3.4). Catalysed by hydroxymethylglutaryl-CoA lyase: yngG (I597_2245).
- 7-Methyl-3-oxo-6-octenoyl-CoA <=> 5-Methylhex-4-enoyl-CoA + Acetyl-CoA. 7-Methyl-3-oxo-6-octenoyl-CoA + CoA <=> 5-Methylhex-4-enoyl-CoA + Acetyl-CoA (R08091, EC 2.3.1.16). Catalysed by acetyl-CoA acyltransferase: fadA.
- 5-Methyl-3-oxo-4-hexenoyl-CoA <=> 3-Methylcrotonyl-CoA. 5-Methyl-3-oxo-4-hexenoyl-CoA + CoA <=> 3-Methylcrotonyl-CoA + Acetyl-CoA (R08095, EC 2.3.1.16). Catalysed by acetyl-CoA acyltransferase: fadA.
- O-Phospho-L-serine <=> 3-Phosphonooxypyruvate. O-Phospho-L-serine + 2-Oxoglutarate <=> 3-Phosphonooxypyruvate + L-Glutamate (R04173, EC 2.6.1.52). Catalysed by phosphoserine aminotransferase: serC (I597_2317).
- 2,3,4,5-Tetrahydrodipicolinate <=> (2S,4S)-4-Hydroxy-2,3,4,5-tetrahydrodipicolinate. 2,3,4,5-Tetrahydrodipicolinate + NAD+ + H2O <=> (2S,4S)-4-Hydroxy-2,3,4,5-tetrahydrodipicolinate + NADH + H+ (R04198, EC 1.17.1.8). Catalysed by 4-hydroxy-tetrahydrodipicolinate reductase: dapB (I597_2784).
- 2,3,4,5-Tetrahydrodipicolinate <=> (2S,4S)-4-Hydroxy-2,3,4,5-tetrahydrodipicolinate. 2,3,4,5-Tetrahydrodipicolinate + NADP+ + H2O <=> (2S,4S)-4-Hydroxy-2,3,4,5-tetrahydrodipicolinate + NADPH + H+ (R04199, EC 1.17.1.8). Catalysed by 4-hydroxy-tetrahydrodipicolinate reductase: dapB.
- Protoanemonin <=> cis-Acetylacrylate. Protoanemonin + H2O <=> cis-Acetylacrylate (R05510, EC 3.1.1.45). Catalysed by carboxymethylenebutenolidase: clcD (I597_2242).
- 2,3,4,5-Tetrahydrodipicolinate <=> N-Succinyl-2-L-amino-6-oxoheptanedioate. Succinyl-CoA + 2,3,4,5-Tetrahydrodipicolinate + H2O <=> CoA + N-Succinyl-2-L-amino-6-oxoheptanedioate (R04365, EC 2.3.1.117). Catalysed by 2,3,4,5-tetrahydropyridine-2,6-dicarboxylate N-succinyltransferase: dapD (I597_2598).
- N-Succinyl-LL-2,6-diaminoheptanedioate <=> N-Succinyl-2-L-amino-6-oxoheptanedioate. N-Succinyl-LL-2,6-diaminoheptanedioate + 2-Oxoglutarate <=> N-Succinyl-2-L-amino-6-oxoheptanedioate + L-Glutamate (R04475, EC 2.6.1.17). Catalysed by acetylornithine/N-succinyldiaminopimelate aminotransferase: argD_1 (I597_1159), argD_2 (I597_2378).
- cis-4-Carboxymethylenebut-2-en-4-olide <=> 2-Maleylacetate. cis-4-Carboxymethylenebut-2-en-4-olide + H2O <=> 2-Maleylacetate (R03893, EC 3.1.1.45). Catalysed by carboxymethylenebutenolidase: clcD.
- Chloroacetaldehyde <=> Chloroacetic acid. Chloroacetaldehyde + NAD+ + H2O <=> Chloroacetic acid + NADH + H+ (R05286, EC 1.2.1.3). Catalysed by aldehyde dehydrogenase (NAD+): alkH.
- Chloroacetic acid <=> Glycolate. Chloroacetic acid + H2O <=> Glycolate + Hydrochloric acid (R05287, EC 3.8.1.2). Catalysed by 2-haloacid dehalogenase: I597_0503, I597_2312.
- trans-3-Chloroallyl aldehyde <=> trans-3-Chloroacrylic acid. trans-3-Chloroallyl aldehyde + H2O <=> trans-3-Chloroacrylic acid + 2 H+ (R05237, EC 1.2.1.3). Catalysed by aldehyde dehydrogenase (NAD+): alkH.
- cis-3-Chloroallyl aldehyde <=> cis-3-Chloroacrylic acid. cis-3-Chloroallyl aldehyde + H2O <=> cis-3-Chloroacrylic acid + 2 H+ (R05238, EC 1.2.1.3). Catalysed by aldehyde dehydrogenase (NAD+): alkH.
- Benzoylacetyl-CoA <=> Benzoyl-CoA. Benzoylacetyl-CoA + CoA <=> Benzoyl-CoA + Acetyl-CoA (R05506, EC 2.3.1.16). Catalysed by acetyl-CoA acyltransferase: fadA.
- cis-2-Chloro-4-carboxymethylenebut-2-en-1,4-olide <=> 2-Chloromaleylacetate. cis-2-Chloro-4-carboxymethylenebut-2-en-1,4-olide + H2O <=> 2-Chloromaleylacetate (R05511, EC 3.1.1.45). Catalysed by carboxymethylenebutenolidase: clcD.
- trans-4-Carboxymethylenebut-2-en-4-olide <=> 2-Maleylacetate. trans-4-Carboxymethylenebut-2-en-4-olide + H2O <=> 2-Maleylacetate (R06838, EC 3.1.1.45). Catalysed by carboxymethylenebutenolidase: clcD.
- 2,5-Dichloro-carboxymethylenebut-2-en-4-olide <=> 2,5-Dichloro-4-oxohex-2-enedioate. 2,5-Dichloro-carboxymethylenebut-2-en-4-olide + H2O <=> 2,5-Dichloro-4-oxohex-2-enedioate (R06835, EC 3.1.1.45). Catalysed by carboxymethylenebutenolidase: clcD.
- 2-Phenylacetamide <=> Phenylacetic acid. 2-Phenylacetamide + H2O <=> Phenylacetic acid + Ammonia (R02540, EC 3.5.1.4). Catalysed by amidase: gatA.
- Phenylacetonitrile <=> Phenylacetic acid. Phenylacetonitrile + 2 H2O <=> Phenylacetic acid + Ammonia (R07855, EC 3.5.5.1). Catalysed by nitrilase: I597_1018.
- Benzonitrile <=> Benzoate. Benzonitrile + 2 H2O <=> Benzoate + Ammonia (R05591, EC 3.5.5.1). Catalysed by nitrilase: I597_1018.
- Benzamide <=> Benzoate. Benzamide + H2O <=> Benzoate + Ammonia (R05590, EC 3.5.1.4). Catalysed by amidase: gatA.
- Trinitrotoluene <=> 4-Hydroxylamino-2,6-dinitrotoluene. Trinitrotoluene + 2 NADPH + 2 H+ <=> 4-Hydroxylamino-2,6-dinitrotoluene + 2 NADP+ + H2O (R08014, EC 1.-.-.-). Catalysed by N-ethylmaleimide reductase: nemA (I597_2125).
- Trinitrotoluene <=> 4-Hydroxylamino-2,6-dinitrotoluene. Trinitrotoluene + 2 NADH + 2 H+ <=> 4-Hydroxylamino-2,6-dinitrotoluene + 2 NAD+ + H2O (R08017, EC 1.-.-.-). Catalysed by N-ethylmaleimide reductase: nemA.
- Trinitrotoluene <=> 2-Hydroxylamino-4,6-dinitrotoluene. Trinitrotoluene + 2 NADH + 2 H+ <=> 2-Hydroxylamino-4,6-dinitrotoluene + 2 NAD+ + H2O (R08042, EC 1.-.-.-). Catalysed by N-ethylmaleimide reductase: nemA.
- 5-Fluoromuconolactone <=> 2-Maleylacetate. 5-Fluoromuconolactone + H2O <=> 2-Maleylacetate + Hydrofluoric acid (R08120, EC 3.1.1.45). Catalysed by carboxymethylenebutenolidase: clcD.
- 4-Fluoromuconolactone <=> 2-Maleylacetate. 4-Fluoromuconolactone + H2O <=> 2-Maleylacetate + Hydrofluoric acid (R08121, EC 3.1.1.45). Catalysed by carboxymethylenebutenolidase: clcD.
- 2,3,5-Trichlorodienelactone <=> 2,3,5-Trichloromaleylacetate. 2,3,5-Trichlorodienelactone + H2O <=> 2,3,5-Trichloromaleylacetate (R09136, EC 3.1.1.45). Catalysed by carboxymethylenebutenolidase: clcD.
- 3-Chloro-2-methyldienelactone <=> 3-Chloro-2-methylmaleylacetate. 3-Chloro-2-methyldienelactone + H2O <=> 3-Chloro-2-methylmaleylacetate (R09220, EC 3.1.1.45). Catalysed by carboxymethylenebutenolidase: clcD.
- 2-Chloro-5-methyl-cis-dienelactone <=> 2-Chloro-5-methylmaleylacetate. 2-Chloro-5-methyl-cis-dienelactone + H2O <=> 2-Chloro-5-methylmaleylacetate (R09222, EC 3.1.1.45). Catalysed by carboxymethylenebutenolidase: clcD.
- 3,24-Dioxocholest-4-en-26-oyl-CoA <=> 3-Oxochol-4-en-24-oyl-CoA. 3,24-Dioxocholest-4-en-26-oyl-CoA + CoA <=> 3-Oxochol-4-en-24-oyl-CoA + Propanoyl-CoA (R13467, EC 2.3.1.16). Catalysed by acetyl-CoA acyltransferase: fadA.
- 3,22-Dioxochol-4-en-24-oyl-CoA <=> 3-Oxopregnene-20-carboxyl-CoA. 3,22-Dioxochol-4-en-24-oyl-CoA + CoA <=> 3-Oxopregnene-20-carboxyl-CoA + Acetyl-CoA (R13471, EC 2.3.1.16). Catalysed by acetyl-CoA acyltransferase: fadA.
- 3-[(3aS,4S,5R,7aS)-5-Hydroxy-7a-methyl-1-oxooctahydro-1H-inden-4-yl]-3-oxopropanoyl-CoA <=> (3aS,4S,5R,7aS)-5-Hydroxy-7a-methyl-1-oxooctahydro-1H-indene-4-carboxyl-CoA + Acetyl-CoA. 3-[(3aS,4S,5R,7aS)-5-Hydroxy-7a-methyl-1-oxooctahydro-1H-inden-4-yl]-3-oxopropanoyl-CoA + CoA <=> (3aS,4S,5R,7aS)-5-Hydroxy-7a-methyl-1-oxooctahydro-1H-indene-4-carboxyl-CoA + Acetyl-CoA (R13479, EC 2.3.1.16). Catalysed by acetyl-CoA acyltransferase: fadA.
- 9-Carboxy-6-methyl-3,7-dioxononanoyl-CoA <=> 7-Carboxy-4-methyl-5-oxoheptanoyl-CoA. 9-Carboxy-6-methyl-3,7-dioxononanoyl-CoA + CoA <=> 7-Carboxy-4-methyl-5-oxoheptanoyl-CoA + Acetyl-CoA (R13483, EC 2.3.1.16). Catalysed by acetyl-CoA acyltransferase: fadA.

## Other genes on the map
- bacB (I597_0902): Bacilysin biosynthesis protein BacB [K26933; EC 4.2.99.25]

The pathway described above: Microbial metabolism in diverse environments - Dokdonia donghaensis
KEGG pathway ddo01120

## Modules complete in this genome
- Pentose phosphate pathway (Pentose phosphate cycle) (M00004)
- Pentose phosphate pathway, oxidative phase, glucose-6P => ribulose-5P (M00006)
- Pentose phosphate pathway, non-oxidative phase, fructose-6P => ribose-5P (M00007)
- CAM (Crassulacean acid metabolism), dark (M00168)

## Related pathways
- Glycolysis / Gluconeogenesis; Citrate cycle (TCA cycle); Pentose phosphate pathway; Fructose and mannose metabolism; Ascorbate and aldarate metabolism; Purine metabolism; Glycine, serine and threonine metabolism; Lysine biosynthesis; Lysine degradation; Tyrosine metabolism; Phenylalanine metabolism; Chlorocyclohexane and chlorobenzene degradation; Benzoate degradation; Fluorobenzoate degradation; Pyruvate metabolism; Toluene degradation; Chloroalkane and chloroalkene degradation; Aminobenzoate degradation; Glyoxylate and dicarboxylate metabolism; Nitrotoluene degradation; Styrene degradation; Methane metabolism; Carbon fixation by Calvin cycle; Other carbon fixation pathways; Vitamin B6 metabolism; Nicotinate and nicotinamide metabolism; Pinene, camphor and geraniol degradation; Nitrogen metabolism; Sulfur metabolism
